Cardiolipin Biosynthesis CL(8:0/a-15:0/20:0/i-24:0) (SMP0359223)

Organism: Homo sapiens
Category: Metabolite Pathway / Metabolic

Description:
Cardiolipin (CL) is an important component of the inner mitochondrial membrane where it constitutes about 20% of the total lipid composition. It is essential for the optimal function of numerous enzymes that are involved in mitochondrial energy metabolism (Wikipedia). Cardiolipin biosynthesis occurs mainly in the mitochondria, but there also exists an alternative synthesis route for CDP-diacylglycerol that takes place in the endoplasmic reticulum. This second route may supplement this pathway. All membrane-localized enzymes are coloured dark green in the image. First, dihydroxyacetone phosphate (or glycerone phosphate) from glycolysis is used by the cytosolic enzyme glycerol-3-phosphate dehydrogenase [NAD(+)] to synthesize sn-glycerol 3-phosphate. Second, the mitochondrial outer membrane enzyme glycerol-3-phosphate acyltransferase esterifies an acyl-group to the sn-1 position of sn-glycerol 3-phosphate to form 1-acyl-sn-glycerol 3-phosphate (lysophosphatidic acid or LPA). Third, the enzyme 1-acyl-sn-glycerol-3-phosphate acyltransferase converts LPA into phosphatidic acid (PA or 1,2-diacyl-sn-glycerol 3-phosphate) by esterifying an acyl-group to the sn-2 position of the glycerol backbone. PA is then transferred to the inner mitochondrial membrane to continue cardiolipin synthesis. Fourth, magnesium-dependent phosphatidate cytidylyltransferase catalyzes the conversion of PA into CDP-diacylglycerol. Fifth, CDP-diacylglycerol--glycerol-3-phosphate 3-phosphatidyltransferase synthesizes phosphatidylglycerophosphate (PGP). Sixth, phosphatidylglycerophosphatase and protein-tyrosine phosphatase dephosphorylates PGP to form phosphatidylglycerol (PG). Last, cardiolipin synthase catalyzes the synthesis of cardiolipin by transferring a phosphatidyl group from a second CDP-diacylglycerol to PG. It requires a divalent metal cation cofactor.

Proteins:
Glycerol-3-phosphate dehydrogenase [NAD(+)], cytoplasmic (GPD1, P21695); 1-Acyl-sn-glycerol-3-phosphate acyltransferase epsilon (AGPAT5, Q9NUQ2); Phosphatidate cytidylyltransferase 2 (CDS2, O95674); CDP-diacylglycerol--glycerol-3-phosphate 3-phosphatidyltransferase, mitochondrial (PGS1, Q32NB8); Phosphatidylglycerophosphatase and protein-tyrosine phosphatase 1 (PTPMT1, Q8WUK0); Cardiolipin synthase (CRLS1, Q9UJA2); Glycerol-3-phosphate acyltransferase

Genes in the diagram:
GPAM

Metabolites:
Anteisopentadecanoyl-CoA; Coenzyme A; Cytidine monophosphate; Cytidine triphosphate; Dihydroxyacetone phosphate; Glycerol 3-phosphate; Hydrogen Ion; LysoPA(8:0/0:0); NAD; NADH; Octanoyl-CoA; PA(8:0/a-15:0); PG(16:0/16:0); Phosphate; Pyrophosphate; Water

Reactions among these elements:
1. Dihydroxyacetone phosphate + NADH => Glycerol 3-phosphate + NAD; catalysed by Glycerol-3-phosphate dehydrogenase [NAD(+)], cytoplasmic (GPD1)
2. Octanoyl-CoA + Glycerol 3-phosphate => Coenzyme A + LysoPA(8:0/0:0); catalysed by Glycerol-3-phosphate acyltransferase (GPAM)
3. LysoPA(8:0/0:0) + Anteisopentadecanoyl-CoA => Coenzyme A + PA(8:0/a-15:0); catalysed by 1-Acyl-sn-glycerol-3-phosphate acyltransferase epsilon

References:
PMID 16678169, PMID 21173190, PMID 22409430, PMID 18238778, PMID 16460752, PMID 24549054, PMID 7772607, PMID 14702039, PMID 17974005